Ribosome biogenesis in eukaryotes - Haloarcula hispanica ATCC 33960
KEGG pathway hhi03008
Organism: Haloarcula hispanica ATCC 33960 (Prokaryotes > Archaea > Methanobacteriota > Haloarcula)
Projected from a reference pathway through KEGG orthologs, so not all of it need apply to this organism.
Class: Genetic Information Processing > Translation

[Genes]
- nop56_58 (HAH_1502): pre-mRNA processing ribonucleoprotein, binding domain protein [K14564]
- nop10P (HAH_0729): H/ACA RNA-protein complex component Nop10p [K11130]
- rnp1 (HAH_2146): Ribonuclease P protein component 1 [K03538; EC 3.1.26.5]
- rpp14 (HAH_1777): ribonuclease P subunit P14 [K03537; EC 3.1.26.5]
- rnp30 (HAH_1779): ribonuclease P subunit P30 [K03539; EC 3.1.26.5]
- gbp3 (HAH_2813): GTP-binding protein HSR1-related protein [K06943]
- nmd3 (HAH_0172): putative nonsense mediated mRNA decay protein / NMD3 family protein [K07562]
- eif6 (HAH_0381): translation initiation factor IF-6 [K03264]
- HAH_1775: putative RNA-associated protein [K14574]
- HAH_1111: nucleotide kinase [K18532; EC 2.7.4.3]
- pkn2 (HAH_2906): non-specific serine/threonine protein kinase [K07178; EC 2.7.11.1]
- pkn1 (HAH_2531): serine/threonine protein kinase [K07179; EC 2.7.11.1]
